Peptidoglycan biosynthesis in Corynebacterium diphtheriae (strain 241)
Subsystem of Path2Models BMID000000142050, a genome-scale metabolic model of Corynebacterium diphtheriae (strain 241). It holds 15 reactions and 21 genes.
The model assigns no subsystems; reactions are grouped by the KEGG pathway of their KEGG reaction, so a group may be only a fragment of its pathway. Arrows are two-way because the pipeline did not curate directions.

- H(+) + UDP-N-acetylmuramoyl-L-alanyl-D-glutamyl-6-carboxy-L-lysyl-D-alanyl-D-alanine + ADP + phosphate <-> UDP-N-acetylmuramoyl-L-alanyl-D-gamma-glutamyl-meso-2,6-diaminoheptanedioate(4-) + ATP + D-alanyl-D-alanine in the intracellular. UDP-N-acetylmuramoyl-L-alanyl-D-glutamyl-meso-2,6-diaminoheptanedioate:D-alanyl-D-alanine ligase(ADP-forming) (EC 6.3.2.10, 6.3.2.15), encoded by CD241_1538 or MetaCyc_GHE3_1572_MONOMER.
- H(+) + D-alanyl-D-alanine + ADP + phosphate <-> 2 D-alanine zwitterion + ATP in the intracellular. D-alanine:D-alanine ligase (ADP-forming) (EC 6.3.2.4), encoded by CD241_1042 or MetaCyc_GHE3_1070_MONOMER.
- H(+) + ADP + UDP-N-acetyl-alpha-D-muramoyl-L-alanyl-gamma-D-glutamyl-L-lysyl-D-alanyl-D-alanine + phosphate <-> ATP + D-alanyl-D-alanine + UDP-N-acetylmuramoyl-L-alanyl-D-gamma-glutamyl-L-lysine(3-) in the intracellular. UDP-N-acetylmuramoyl-L-alanyl-D-glutamyl-L-lysine:alanyl-D-alanine ligase (ADP-forming) (EC 6.3.2.10), encoded by CD241_1538.
- H(+) + ADP + UDP-N-acetylmuramoyl-L-alanyl-D-gamma-glutamyl-L-lysine(3-) + phosphate <-> ATP + L-lysinium(1+) + UDP-N-acetylmuramoyl-L-alanyl-D-glutamate(4-) in the intracellular. UDP-N-acetylmuramoyl-L-alanyl-D-glutamate:L-lysine gamma-ligase (ADP-forming) (EC 6.3.2.7), encoded by MetaCyc_GHE3_1573_MONOMER.
- H(+) + UDP-N-acetylmuramoyl-L-alanyl-D-gamma-glutamyl-meso-2,6-diaminoheptanedioate(4-) + ADP + phosphate <-> ATP + meso-2,6-diaminopimelic acid dizwitterion + UDP-N-acetylmuramoyl-L-alanyl-D-glutamate(4-) in the intracellular. UDP-N-acetylmuramoyl-L-alanyl-D-glutamate:(L)-meso-2,6-diaminoheptanedioate gamma-ligase (ADP-forming) (EC 6.3.2.13), encoded by CD241_1539 or MetaCyc_GHE3_1573_MONOMER.
- H(+) + ADP + phosphate + UDP-N-acetylmuramoyl-L-alanyl-D-glutamate(4-) <-> UDP-N-acetylmuramoyl-L-alaninate(3-) + ATP + D-glutamate in the intracellular. UDP-N-acetylmuramoyl-L-alanine:D-glutamate ligase(ADP-forming) (EC 6.3.2.9), encoded by CD241_1536 or MetaCyc_GHE3_1570_MONOMER.
- H(+) + UDP-N-acetylmuramoyl-L-alaninate(3-) + ADP + phosphate <-> ATP + L-alanine zwitterion + UDP-N-acetyl-alpha-D-muramate in the intracellular. UDP-N-acetylmuramate:L-alanine ligase (ADP-forming) (EC 6.3.2.8), encoded by CD241_1533 or MetaCyc_GHE3_1567_MONOMER.
- H(+) + NADH(2-) + UDP-N-acetyl-3-O-(1-carboxylatovinyl)-alpha-D-glucosamine <-> UDP-N-acetyl-alpha-D-muramate + NAD(+) in the intracellular. UDP-N-acetylmuramate:NADP+ oxidoreductase (EC 1.1.1.158), encoded by CD241_0323.
- H(+) + UDP-N-acetyl-3-O-(1-carboxylatovinyl)-alpha-D-glucosamine + NADPH <-> NADP(+) + UDP-N-acetyl-alpha-D-muramate in the intracellular. UDP-N-acetylmuramate:NADP+ oxidoreductase (EC 1.1.1.158), encoded by CD241_0323 or MetaCyc_GHE3_337_MONOMER.
- H2O + Undecaprenyl diphosphate <-> H(+) + ditrans,octacis-undecaprenyl phosphate + phosphate in the intracellular. undecaprenyl-diphosphate phosphohydrolase (EC 3.6.1.27), encoded by CD241_1192 or MetaCyc_GHE3_1225_MONOMER.
- undecaprenyldiphosphonato-N-acetylmuramoyl-L-alanyl-D-gamma-glutamyl-L-lysyl-D-alanyl-D-alanine + UMP(2-) <-> UDP-N-acetyl-alpha-D-muramoyl-L-alanyl-gamma-D-glutamyl-L-lysyl-D-alanyl-D-alanine + ditrans,octacis-undecaprenyl phosphate in the intracellular. UDPMurAc(oyl-L-Ala-D-gamma-Glu-L-Lys-D-Ala-D-Ala):undecaprenyl-phosphate phospho-N-acetylmuramoyl-pentapeptide-transferase (EC 2.7.8.13), encoded by CD241_1537.
- UDP-N-acetylmuramoyl-L-alanyl-D-glutamyl-6-carboxy-L-lysyl-D-alanyl-D-alanine + ditrans,octacis-undecaprenyl phosphate <-> N-acetylmuramoyl-L-alanyl-D-glutamyl-meso-2,6-diaminopimelyl-D-alanyl-D-alanine-diphosphoundecaprenol + UMP(2-) in the intracellular. UDP-N-acetylmuramoyl-L-alanyl-gamma-D-glutamyl-meso-2,6-diaminopimeloyl-D-alanyl-D-alanine:undecaprenyl-phosphate phospho-N-acetylmuramoyl-pentapeptide-transferase (EC 2.7.8.13), encoded by CD241_1537 or MetaCyc_GHE3_977_MONOMER or MetaCyc_GHE3_1571_MONOMER.
- H(+) + N-acetylmuramoyl-L-alanyl-D-glutamyl-meso-2,6-diaminopimelyl-D-alanyl-D-alanine-diphosphoundecaprenyl-N-acetylglucosamine + UDP <-> N-acetylmuramoyl-L-alanyl-D-glutamyl-meso-2,6-diaminopimelyl-D-alanyl-D-alanine-diphosphoundecaprenol + UDP-N-acetyl-alpha-D-glucosamine(2-) in the intracellular. UDP-N-acetyl-D-glucosamine:undecaprenyl-diphospho-N-acetylmuramoyl-L-alanyl-gamma-D-glutamyl-meso-2,6-diaminopimeloyl-D-alanyl-D-alanine 4-beta-N-acetylglucosaminlytransferase (EC 2.4.1.227), encoded by CD241_1534 or MetaCyc_GHE3_1568_MONOMER.
- UDP-N-acetyl-alpha-D-glucosamine(2-) + phosphoenolpyruvate <-> UDP-N-acetyl-3-O-(1-carboxylatovinyl)-alpha-D-glucosamine + phosphate in the intracellular. Phosphoenolpyruvate:UDP-N-acetyl-D-glucosamine 1-carboxyvinyl-transferase (EC 2.5.1.7), encoded by CD241_1795 or MetaCyc_GHE3_1842_MONOMER.
- H(+) + undecaprenyldiphosphonato-N-acetyl-(N-acetylglucosaminyl)muramoyl-L-alanyl-gamma-D-glutamyl-L-lysyl-D-alanyl-D-alanine + UDP <-> undecaprenyldiphosphonato-N-acetylmuramoyl-L-alanyl-D-gamma-glutamyl-L-lysyl-D-alanyl-D-alanine + UDP-N-acetyl-alpha-D-glucosamine(2-) in the intracellular. UDP-N-acetyl-D-glucosamine:N-acetyl-alpha-D-muramyl(oyl-L-Ala-gamma-D-Glu-L-Lys-D-Ala-D-Ala)-diphosphoundecaprenol 4-beta-N-acetylglucosaminlytransferase (EC 2.4.1.227), encoded by CD241_1534 or MetaCyc_GHE3_1568_MONOMER.

Genes: CD241_1538, MetaCyc_GHE3_1572_MONOMER, CD241_1539, MetaCyc_GHE3_1573_MONOMER, CD241_1533, MetaCyc_GHE3_1567_MONOMER, CD241_1536, MetaCyc_GHE3_1570_MONOMER, CD241_1042, MetaCyc_GHE3_1070_MONOMER, CD241_1795, MetaCyc_GHE3_1842_MONOMER, CD241_0323, MetaCyc_GHE3_337_MONOMER, CD241_1192, MetaCyc_GHE3_1225_MONOMER, CD241_1534, MetaCyc_GHE3_1568_MONOMER, CD241_1537, MetaCyc_GHE3_977_MONOMER, MetaCyc_GHE3_1571_MONOMER